One subsystem of Bacillus_thermoamylovorans (opencobra/cobratoolbox), a genome-scale metabolic model of Caldibacillus thermoamylovorans: 26 reactions and 26 genes.

1. homoserine O-trans-acetylase, EC 2.3.1.31
   Acetyl-CoA + L-homoserine <=> O-Acetyl-L-homoserine + Coenzyme A  (cytosol)
   Genes: g.239847.CDS.994

2. O-acetylhomoserine (thiol)-lyase, EC 2.5.1.49
   O-Acetyl-L-homoserine + Hydrogen sulfide => acetate + proton + L-homocysteine  (cytosol)
   Genes: g.239847.CDS.2753

3. O-Acetyl-L-homoserine acetate-lyase
   O-Acetyl-L-homoserine + Reduced thioredoxin + thiosulfate(2-) <=> acetate + proton + L-homocysteine + Sulfite + Oxidized thioredoxin  (cytosol)
   Genes: g.239847.CDS.2753

4. cysteine synthase (Thiosulfate)
   O-Acetyl-L-serine + Reduced thioredoxin + thiosulfate(2-) <=> acetate + L-cysteine + proton + Sulfite + Oxidized thioredoxin  (cytosol)
   Genes: g.239847.CDS.39

5. Cysteine Desulfhydrase, EC 4.4.1.1, 4.4.1.28, 4.4.1.8
   L-cysteine + Water => Hydrogen sulfide + Ammonium + pyruvate  (cytosol)
   Genes: g.239847.CDS.2930 or g.239847.CDS.3677

6. cysteine synthase, EC 2.5.1.47, 2.5.1.65
   O-Acetyl-L-serine + Hydrogen sulfide => acetate + L-cysteine + proton  (cytosol)
   Genes: g.239847.CDS.39

7. O-Acetyl-L-homoserine succinate-lyase (adding cysteine), EC 2.5.1.48
   O-Acetyl-L-homoserine + L-cysteine => acetate + L-cystathionine + proton  (cytosol)
   Genes: g.239847.CDS.3557

8. Cystathionine G-Lyase, EC 4.4.1.1
   L-cystathionine + Water => 2-Oxobutanoate + L-cysteine + Ammonium  (cytosol)
   Genes: g.239847.CDS.2930

9. O-succinylhomoserine lyase (elimination), reversible, EC 2.5.1.48, 4.2.99.9, 4.3.1
   Water + O-Succinyl-L-homoserine <=> 2-Oxobutanoate + proton + Ammonium + Succinate  (cytosol)
   Genes: g.239847.CDS.3557

10. O-succinylhomoserine lyase reversible
   L-cysteine + O-Succinyl-L-homoserine <=> L-cystathionine + proton + Succinate  (cytosol)
   Genes: g.239847.CDS.3557

11. cystathionine b-lyase, EC 4.4.1.8
   L-cystathionine + Water => L-homocysteine + Ammonium + pyruvate  (cytosol)
   Genes: g.239847.CDS.3677

12. Cystathionine Beta-Synthase, EC 4.2.1.22
   L-homocysteine + L-serine => L-cystathionine + Water  (cytosol)
   Genes: g.239847.CDS.2050 or g.239847.CDS.2050

13. Methionine Synthase, EC 2.1.1.13
   5-Methyltetrahydrofolate + L-homocysteine => proton + L-methionine + 5,6,7,8-Tetrahydrofolate  (cytosol)
   Genes: g.239847.CDS.1406 or g.239847.CDS.1520

14. Methionine Adenosyltransferase, EC 2.5.1.6
   ATP + Water + L-methionine => S-Adenosyl-L-methionine + hydrogenphosphate + Diphosphate  (cytosol)
   Genes: g.239847.CDS.2384

15. S-Adenosyl-L-methionine DNA cytosine-5--methyltransferase
   S-Adenosyl-L-methionine + DNA cytosine => S-Adenosyl-L-homocysteine + DNA 5-methylcytosine + proton  (cytosol)
   Genes: g.239847.CDS.2159

16. S-adenosylhomocysteine nucleosidase reversible, EC 3.2.2.9
   S-Adenosyl-L-homocysteine + Water <=> Adenine + S-Ribosyl-L-homocysteine  (cytosol)
   Genes: g.239847.CDS.2563 and g.239847.CDS.2563

17. S-ribosylhomocysteine cleavage enzyme, EC 4.4.1.21
   S-Ribosyl-L-homocysteine => 4,5-dihydroxy-2,3-pentanedione + L-homocysteine  (cytosol)
   Genes: g.239847.CDS.2034

18. O-succinylhomoserine lyase (H2S), irreversible, EC 2.5.1.-, 2.5.1.48
   Hydrogen sulfide + O-Succinyl-L-homoserine => proton + L-homocysteine + Succinate  (cytosol)
   Genes: g.239847.CDS.2753

19. sulfite reductase (NADPH2), EC 1.8.1.2
   3 Water + Hydrogen sulfide + 3 Nicotinamide adenine dinucleotide phosphate <=> 5 proton + 3 Nicotinamide adenine dinucleotide phosphate - reduced + Sulfite  (cytosol)
   Genes: g.239847.CDS.94 and g.239847.CDS.951

20. homoserine O-succinyltransferase, EC 2.3.1.46
   L-homoserine + Succinyl-CoA => Coenzyme A + O-Succinyl-L-homoserine  (cytosol)
   Genes: g.239847.CDS.282

21. 3-Mercaptolactate:NAD+ Oxidoreductase
   3-Mercaptolactate + Nicotinamide adenine dinucleotide <=> proton + 3-mercaptopyruvate + Nicotinamide adenine dinucleotide - reduced  (cytosol)
   Genes: g.239847.CDS.2506

22. 3-Mercaptopyruvate Sulfurtransferase, EC 2.8.1.2
   hydrogen cyanide + 3-mercaptopyruvate => proton + pyruvate + thiocyanate  (cytosol)
   Genes: g.239847.CDS.2148

23. RE3009C
   Phosphoadenosine phosphosulfate + Reduced thioredoxin => 2 proton + adenosine 3,5-bismonophosphate(4-) + Sulfite + Oxidized thioredoxin  (cytosol)
   Genes: (g.239847.CDS.223 or g.239847.CDS.1448) and (g.239847.CDS.223 or g.239847.CDS.1448)

24. Serine acetyltransferase (EC 2.3.1.30)
   Acetyl-CoA + L-serine => O-Acetyl-L-serine + Coenzyme A  (cytosol)
   Genes: g.239847.CDS.483

25. 2-keto-4-methylthiobutyrate transamination, EC 2.6.1.5, 2.6.1.57
   2-keto-4-methylthiobutyrate + L-glutamate(1-) => 2-Oxoglutarate + L-methionine  (cytosol)
   Genes: g.239847.CDS.3064

26. L-Serine Ammonia-Lyase Ec:4.3.1.17
   L-serine => Ammonium + pyruvate  (cytosol)
   Genes: (g.239847.CDS.1426 or g.239847.CDS.3190) and (g.239847.CDS.3361 or g.239847.CDS.1542)

Genes: g.239847.CDS.2563, g.239847.CDS.2753, g.239847.CDS.2159, g.239847.CDS.2930, g.239847.CDS.3677, g.239847.CDS.39, g.239847.CDS.2050, g.239847.CDS.994, g.239847.CDS.282, g.239847.CDS.2506, g.239847.CDS.2148, g.239847.CDS.2384, g.239847.CDS.3557, g.239847.CDS.1406, g.239847.CDS.1520, g.239847.CDS.223, g.239847.CDS.1448, g.239847.CDS.2034, g.239847.CDS.483, g.239847.CDS.94, g.239847.CDS.951, g.239847.CDS.3064, g.239847.CDS.1426, g.239847.CDS.3190, g.239847.CDS.3361, g.239847.CDS.1542

Subsystem: Methionine and cysteine metabolism